One subsystem of AGORA2 Staphylococcus aureus subsp aureus CBD 635, a genome-scale metabolic model of Staphylococcus aureus subsp aureus CBD 635, version 2.01: 5 reactions and 3 genes.

1. beta-fructofuranosidase, EC 3.2.1.26
   Water + Sucrose 6-phosphate -> D-Fructose + D-Glucose 6-phosphate  (cytosol)
   MetaNetX MNXR82862

2. Alpha-Glucosidase, EC 3.2.1.20
   Water + Maltose -> 2 D-glucose  (cytosol)
   Genes: L230_RS21560
   KEGG R00028; MetaNetX MNXR101350

3. maltose-6-phosphate hydrolase, EC 3.2.1.122
   Water + Maltose 6-phosphate -> D-Glucose 6-phosphate + D-glucose  (cytosol)
   MetaNetX MNXR93691

4. maltose O-acetyltransferase, EC 2.3.1.79
   Acetyl-CoA + Maltose <-> Acetyl-maltose + Coenzyme A  (cytosol)
   Genes: L230_RS18575
   MetaNetX MNXR3392

5. trehalose-6-phosphate hydrolase, EC 3.2.1.93
   Water + alpha,alpha-Trehalose 6-phosphate -> D-Glucose 6-phosphate + D-glucose  (cytosol)
   Genes: L230_RS24865
   MetaNetX MNXR93690

Subsystem: Starch and sucrose metabolism